# Nitrotoluene degradation - Shewanella sp. W3-18-1
KEGG pathway shw00633
Organism: Shewanella sp. W3-18-1 (Prokaryotes > Bacteria > other Gammaproteobacteria > Shewanella)
Genes are placed on KEGG's reference pathway by orthology. The organism may not use every step.
Class: Metabolism > Xenobiotics biodegradation and metabolism

Reactions
* Trinitrotoluene => 4-Hydroxylamino-2,6-dinitrotoluene. Trinitrotoluene + 2 NADPH + 2 H+ <=> 4-Hydroxylamino-2,6-dinitrotoluene + 2 NADP+ + H2O (R08014, EC 1.-.-.-). Catalysed by nitroreductase / dihydropteridine reductase: Sputw3181_0911; N-ethylmaleimide reductase: Sputw3181_1292.
* Trinitrotoluene => 4-Hydroxylamino-2,6-dinitrotoluene. Trinitrotoluene + 2 NADH + 2 H+ <=> 4-Hydroxylamino-2,6-dinitrotoluene + 2 NAD+ + H2O (R08017, EC 1.-.-.-). Catalysed by nitroreductase / dihydropteridine reductase: Sputw3181_0911; N-ethylmaleimide reductase: Sputw3181_1292.
* Trinitrotoluene => 2-Hydroxylamino-4,6-dinitrotoluene. Trinitrotoluene + 2 NADH + 2 H+ <=> 2-Hydroxylamino-4,6-dinitrotoluene + 2 NAD+ + H2O (R08042, EC 1.-.-.-). Catalysed by nitroreductase / dihydropteridine reductase: Sputw3181_0911; N-ethylmaleimide reductase: Sputw3181_1292.
